A KEGG organism pathway
Organism: Microbacterium sp. XT11 (Prokaryotes > Bacteria > Actinomycetota > Microbacterium)
The steps and any description are KEGG's general ones. This genome's genes are matched to them by orthology.
Only part of this genome's gene assignments is listed here.

## Reaction sequence 1 (genes listed for only part of it)
1) alpha-D-Glucose => alpha-D-Glucose 6-phosphate. ATP + alpha-D-Glucose <=> ADP + alpha-D-Glucose 6-phosphate (R01786, EC 2.7.1.2). Catalysed by glucokinase: AB663_000985, AB663_001060, AB663_001697. Alternatively: Polyphosphate + alpha-D-Glucose <=> Polyphosphate + alpha-D-Glucose 6-phosphate (R02189, EC 2.7.1.63). Catalysed by polyphosphate glucokinase: AB663_002628.
2) alpha-D-Glucose 6-phosphate <=> D-Fructose 6-phosphate (R13199, EC 5.3.1.9). Catalysed by glucose-6-phosphate isomerase: AB663_002722, AB663_003299; glucose-6-phosphate isomerase, archaeal: AB663_000459.
3) D-Fructose 6-phosphate => D-Fructose 1,6-bisphosphate. ATP + D-Fructose 6-phosphate <=> ADP + D-Fructose 1,6-bisphosphate (R00756, EC 2.7.1.11). Catalysed by ATP-dependent phosphofructokinase / diphosphate-dependent phosphofructokinase: AB663_002167.
4) D-Fructose 1,6-bisphosphate <=> Glycerone phosphate + D-Glyceraldehyde 3-phosphate (R01068, EC 4.1.2.13). Catalysed by fructose-bisphosphate aldolase, class II: AB663_000987, AB663_001853.
5) Glycerone phosphate <=> D-Glyceraldehyde 3-phosphate. D-Glyceraldehyde 3-phosphate <=> Glycerone phosphate (R01015, EC 5.3.1.1). Catalysed by triosephosphate isomerase (TIM): AB663_002853.
6) D-Glyceraldehyde 3-phosphate <=> 3-Phospho-D-glyceroyl phosphate. D-Glyceraldehyde 3-phosphate + Orthophosphate + NAD+ <=> 3-Phospho-D-glyceroyl phosphate + NADH + H+ (R01061, EC 1.2.1.12). Catalysed by glyceraldehyde 3-phosphate dehydrogenase (phosphorylating): AB663_001763.
7) 3-Phospho-D-glyceroyl phosphate <=> 3-Phospho-D-glycerate. ATP + 3-Phospho-D-glycerate <=> ADP + 3-Phospho-D-glyceroyl phosphate (R01512, EC 2.7.2.3). Catalysed by phosphoglycerate kinase: AB663_002854.
8) 3-Phospho-D-glycerate <=> 2-Phospho-D-glycerate. 2-Phospho-D-glycerate <=> 3-Phospho-D-glycerate (R01518, EC 5.4.2.11). Catalysed by 2,3-bisphosphoglycerate-dependent phosphoglycerate mutase: AB663_003377.
9) 2-Phospho-D-glycerate <=> Phosphoenolpyruvate. Reaction R00658.
10) Phosphoenolpyruvate => Pyruvate. Reaction R00200.

## Reaction sequence 2 (genes listed for only part of it)
1) Oxaloacetate => Phosphoenolpyruvate. GTP + Oxaloacetate <=> GDP + Phosphoenolpyruvate + CO2 (R00431, EC 4.1.1.32). Catalysed by phosphoenolpyruvate carboxykinase (GTP): AB663_001767. Alternatively: ITP + Oxaloacetate <=> IDP + Phosphoenolpyruvate + CO2 (R00726, EC 4.1.1.32). Catalysed by phosphoenolpyruvate carboxykinase (GTP): AB663_001767.
2) Phosphoenolpyruvate <=> 2-Phospho-D-glycerate. Reaction R00658.
3) 2-Phospho-D-glycerate <=> 3-Phospho-D-glycerate. Reaction R01518 (AB663_003377), as in step 8 of reaction sequence 1.
4) 3-Phospho-D-glycerate <=> 3-Phospho-D-glyceroyl phosphate. Reaction R01512 (AB663_002854), as in step 7 of reaction sequence 1.
5) 3-Phospho-D-glyceroyl phosphate <=> D-Glyceraldehyde 3-phosphate. Reaction R01061 (AB663_001763), as in step 6 of reaction sequence 1.
6) D-Glyceraldehyde 3-phosphate <=> Glycerone phosphate. Reaction R01015 (AB663_002853), as in step 5 of reaction sequence 1.
7) Glycerone phosphate + D-Glyceraldehyde 3-phosphate <=> D-Fructose 1,6-bisphosphate. Reaction R01068 (AB663_000987, AB663_001853), as in step 4 of reaction sequence 1.
8) D-Fructose 1,6-bisphosphate => D-Fructose 6-phosphate. Reaction R00762.

## Further reactions
- [Dihydrolipoyllysine-residue acetyltransferase] S-acetyldihydrolipoyllysine <=> Acetyl-CoA + Enzyme N6-(dihydrolipoyl)lysine. Acetyl-CoA + Enzyme N6-(dihydrolipoyl)lysine <=> CoA + [Dihydrolipoyllysine-residue acetyltransferase] S-acetyldihydrolipoyllysine (R02569, EC 2.3.1.12). Catalysed by pyruvate dehydrogenase E2 component (dihydrolipoyllysine-residue acetyltransferase): AB663_002614.
- Enzyme N6-(dihydrolipoyl)lysine <=> Enzyme N6-(lipoyl)lysine. Enzyme N6-(dihydrolipoyl)lysine + NAD+ <=> Enzyme N6-(lipoyl)lysine + NADH + H+ (R07618, EC 1.8.1.4). Catalysed by dihydrolipoyl dehydrogenase: AB663_002613, AB663_002931.
- beta-D-Glucose => beta-D-Glucose 6-phosphate. ATP + beta-D-Glucose <=> ADP + beta-D-Glucose 6-phosphate (R01600, EC 2.7.1.2). Catalysed by glucokinase: AB663_000985, AB663_001060, AB663_001697.
- beta-D-Glucose => beta-D-Glucose 6-phosphate. Polyphosphate + beta-D-Glucose <=> Polyphosphate + beta-D-Glucose 6-phosphate (R02187, EC 2.7.1.63). Catalysed by polyphosphate glucokinase: AB663_002628.
- alpha-D-Glucose 6-phosphate <=> beta-D-Glucose 6-phosphate (R02739, EC 5.3.1.9). Catalysed by glucose-6-phosphate isomerase: AB663_002722, AB663_003299; glucose-6-phosphate isomerase, archaeal: AB663_000459.
- alpha-D-Glucose 6-phosphate <=> beta-D-Fructose 6-phosphate (R02740, EC 5.3.1.9). Catalysed by glucose-6-phosphate isomerase: AB663_002722, AB663_003299; glucose-6-phosphate isomerase, archaeal: AB663_000459.
- D-Fructose 6-phosphate <=> D-Fructose 1,6-bisphosphate. Diphosphate + D-Fructose 6-phosphate <=> Orthophosphate + D-Fructose 1,6-bisphosphate (R00764, EC 2.7.1.90). Catalysed by ATP-dependent phosphofructokinase / diphosphate-dependent phosphofructokinase: AB663_002167.
- Acetate => Acetyl-CoA. ATP + Acetate + CoA <=> AMP + Diphosphate + Acetyl-CoA (R00235, EC 6.2.1.1). Catalysed by acetyl-CoA synthetase: AB663_000033, AB663_000739.
- Acetaldehyde <=> Acetate. Acetaldehyde + NAD+ + H2O <=> Acetate + NADH + H+ (R00710, EC 1.2.1.3). Catalysed by aldehyde dehydrogenase (NAD+): AB663_002843.
- Acetaldehyde <=> Acetate. Acetaldehyde + NADP+ + H2O <=> Acetate + NADPH + H+ (R00711, EC 1.2.1.-). Catalysed by aldehyde dehydrogenase: AB663_000823.
- Ethanol <=> Acetaldehyde. Ethanol + NADP+ <=> Acetaldehyde + NADPH + H+ (R00746, EC 1.1.1.2). Catalysed by alcohol dehydrogenase (NADP+): AB663_001265.
- Ethanol <=> Acetaldehyde. Ethanol + NAD+ <=> Acetaldehyde + NADH + H+ (R00754, EC 1.1.1.1). Catalysed by alcohol dehydrogenase, propanol-preferring: AB663_000133.
- D-Glucose 1-phosphate <=> alpha-D-Glucose 6-phosphate (R00959, EC 5.4.2.2). Catalysed by phosphoglucomutase: AB663_000350.

This pathway is Glycolysis / Gluconeogenesis - Microbacterium sp. XT11.
KEGG pathway mix00010
Class: Metabolism > Carbohydrate metabolism

Glycolysis is the process of converting glucose into pyruvate and generating small amounts of ATP (energy) and NADH (reducing power). It is a central pathway that produces important precursor metabolites: six-carbon compounds of glucose-6P and fructose-6P and three-carbon compounds of glycerone-P, glyceraldehyde-3P, glycerate-3P, phosphoenolpyruvate, and pyruvate. Acetyl-CoA, another important precursor metabolite, is produced by oxidative decarboxylation of pyruvate. When the enzyme genes of this pathway are examined in completely sequenced genomes, the reaction steps of three-carbon compounds from glycerone-P to pyruvate form a conserved core module, which is found in almost all organisms and which sometimes contains operon structures in bacterial genomes. Gluconeogenesis is a synthesis pathway of glucose from noncarbohydrate precursors. It is essentially a reversal of glycolysis with minor variations of alternative paths.
